One subsystem of Path2Models BMID000000140431, a genome-scale metabolic model of Hydrogenobaculum sp. SN: 28 reactions and 17 genes.
The model assigns no subsystems; reactions are grouped by the KEGG pathway of their KEGG reaction, so a group may be only a fragment of its pathway. Arrows are two-way because the pipeline did not curate directions.

reaction | equation | compartment | EC | gene rule | PMID
L-serine hydro-lyase [adding 1-C-(indol-3-yl)glycerol 3-phosphate; L-tryptophan and glyceraldehyde-3-phosphate-forming] | H2O + D-glyceraldehyde 3-phosphate + L-tryptophan zwitterion <-> L-serine + (1S,2R)-1-C-(indol-3-yl)glycerol 3-phosphate(2-) | intracellular | 4.2.1.20 | HydSN_0123 or HydSN_1268 | -
(1S,2R)-1-C-(indol-3-yl)glycerol 3-phosphate D-glyceraldehyde-3-phosphate-lyase | indole + D-glyceraldehyde 3-phosphate <-> (1S,2R)-1-C-(indol-3-yl)glycerol 3-phosphate(2-) | intracellular | 4.1.2.8, 4.2.1.20 | HydSN_1268 | -
1-(2-Carboxyphenylamino)-1-deoxy-D-ribulose-5-phosphate carboxy-lyase(cyclizing) | H(+) + 1-(2-carboxylatophenylamino)-1-deoxy-D-ribulose 5-phosphate(3-) <-> CO(2) + H2O + (1S,2R)-1-C-(indol-3-yl)glycerol 3-phosphate(2-) | intracellular | 4.1.1.48 | HydSN_1226 | -
prephenate hydro-lyase (decarboxylating; phenylpyruvate-forming) | H(+) + prephenate <-> CO(2) + H2O + keto-phenylpyruvate | intracellular | 1.3.1.12, 4.2.1.51, 4.2.1.91 | HydSN_0132 | -
L-arogenate hydro-lyase (decarboxylating; L-phenylalanine-forming) | H(+) + L-arogenate(1-) <-> CO(2) + H2O + L-phenylalanine | intracellular | 4.2.1.51, 4.2.1.91 | HydSN_0132 | -
Prephenate:NAD+ oxidoreductase(decarboxylating) | prephenate + NAD(+) <-> NADH(2-) + CO(2) + 3-(4-hydroxyphenyl)pyruvate | intracellular | 1.3.1.12, 1.3.1.43, 1.3.1.52 | HydSN_1641 | -
L-tyrosine:2-oxoglutarate aminotransferase | 2-oxoglutarate + L-tyrosine zwitterion <-> 3-(4-hydroxyphenyl)pyruvate + L-glutamate | intracellular | 2.6.1.1, 2.6.1.5, 2.6.1.57, 2.6.1.9 | HydSN_0429 or HydSN_1116 | -
Prephenate:NADP+ oxidoreductase(decarboxylating) | CO(2) + 3-(4-hydroxyphenyl)pyruvate + NADPH <-> NADP(+) + prephenate | intracellular | 1.3.1.13, 1.3.1.43 | HydSN_1641 | -
Shikimate:NADP+ 3-oxidoreductase | H(+) + NADPH + 3-Dehydroshikimate <-> NADP(+) + shikimate | intracellular | 1.1.1.25, 1.1.1.282 | HydSN_1213 | -
ATP:shikimate 3-phosphotransferase | H(+) + 3-phosphoshikimate + ADP <-> ATP + shikimate | intracellular | 2.7.1.71 | HydSN_1061 | -
Shikimate:pyrroloquinoline-quinone 3-oxidoreductase | 3-Dehydroshikimate + pyrroloquinoline quinol(3-) <-> pyrroloquinoline quinone + shikimate | intracellular | 1.1.5.8, 1.1.99.25 | HydSN_1213 | -
shikimate:NAD+ 3-oxidoreductase | H(+) + NADH(2-) + 3-Dehydroshikimate <-> shikimate + NAD(+) | intracellular | 1.1.1.-, 1.1.1.25, 1.1.1.282 | HydSN_1213 | -
R08569 | H2O + 2-amino-2,3,7-trideoxy-D-lyxo-hept-6-ulosonate + NAD(+) <-> H(+) + NADH(2-) + NH4(+) + (-)-3-dehydroquinate | intracellular | 1.4.1.-, 1.4.1.24 | HydSN_0902 | -
3-Dehydroquinate hydro-lyase | H2O + 3-Dehydroshikimate <-> (-)-3-dehydroquinate | intracellular | 4.2.1.10 | HydSN_0228 | -
L-phenylalanine:NAD+ oxidoreductase (deaminating) | H2O + NAD(+) + L-phenylalanine <-> H(+) + NADH(2-) + NH4(+) + keto-phenylpyruvate | intracellular | 1.4.1.20, 1.4.1.9 | HydSN_0429 or HydSN_1116 | -
chorismate pyruvate-lyase (amino-accepting; anthranilate-forming) | H(+) + anthranilate + H2O + pyruvate <-> NH4(+) + chorismate(2-) | intracellular | 4.1.3.27 | HydSN_0554 or HydSN_1489 | -
5-O-(1-Carboxyvinyl)-3-phosphoshikimate phosphate-lyase (chorismate-forming) | chorismate(2-) + phosphate <-> 5-O-(1-carboxylatovinyl)-3-phosphonatoshikimate | intracellular | 4.2.3.5 | HydSN_0229 | -
Phosphoenolpyruvate:3-phosphoshikimate 5-O-(1-carboxyvinyl)-transferase | 3-phosphoshikimate + phosphoenolpyruvate <-> 5-O-(1-carboxylatovinyl)-3-phosphonatoshikimate + phosphate | intracellular | 2.5.1.19 | HydSN_1001 | -
Chorismate pyruvate-lyase (amino-accepting) | H(+) + anthranilate + pyruvate + L-glutamate <-> chorismate(2-) + L-glutamine zwitterion | intracellular | 4.1.3.27 | HydSN_0554 or HydSN_1489 | -
Chorismate pyruvatemutase | chorismate(2-) <-> prephenate | intracellular | 5.4.99.5 | HydSN_0132 | -
L-Phenylalanine:oxygen oxidoreductase (deaminating) | H2O + dioxygen + L-phenylalanine <-> NH4(+) + keto-phenylpyruvate + hydrogen peroxide | intracellular | 1.4.3.2 | HydSN_0429 or HydSN_1116 | -
L-Tyrosine:oxygen oxidoreductase (deaminating) | H(+) + H2O + dioxygen + L-tyrosine zwitterion <-> H(+) + NH4(+) + 3-(4-hydroxyphenyl)pyruvate + hydrogen peroxide | intracellular | 1.4.3.2 | HydSN_0429 or HydSN_1116 | -
L-tyrosine:pyruvate aminotransferase | pyruvate + L-tyrosine zwitterion <-> 3-(4-hydroxyphenyl)pyruvate + L-alanine zwitterion | intracellular | 2.6.1.58 | HydSN_0429 or HydSN_1116 | -
L-phenylalanine:pyruvate aminotransferase | pyruvate + L-phenylalanine <-> keto-phenylpyruvate + L-alanine zwitterion | intracellular | 2.6.1.58 | HydSN_0429 or HydSN_1116 | -
L-Phenylalanine:2-oxoglutarate aminotransferase | 2-oxoglutarate + L-phenylalanine <-> keto-phenylpyruvate + L-glutamate | intracellular | 2.6.1.1, 2.6.1.24, 2.6.1.42, 2.6.1.5, 2.6.1.57, 2.6.1.58, 2.6.1.60, 2.6.1.7, 2.6.1.9 | HydSN_1116 or HydSN_0429 | -
L-serine hydro-lyase (adding indole; L-tryptophan-forming) | H2O + L-tryptophan zwitterion <-> indole + L-serine | intracellular | 4.2.1.122, 4.2.1.20 | HydSN_0123 or HydSN_1268 | -
N-(5-Phospho-D-ribosyl)anthranilate:pyrophosphate phosphoribosyl-transferase | anthranilate + 5-phosphoribosyl diphosphate <-> diphosphate(3-) + N-(5-phosphonato-beta-D-ribosyl)anthranilate | intracellular | 2.4.2.18 | HydSN_0155 | -
N-(5-Phospho-beta-D-ribosyl)anthranilate ketol-isomerase | N-(5-phosphonato-beta-D-ribosyl)anthranilate <-> 1-(2-carboxylatophenylamino)-1-deoxy-D-ribulose 5-phosphate(3-) | intracellular | 5.3.1.24 | HydSN_1278 | -

Subsystem: Phenylalanine, tyrosine and tryptophan biosynthesis